One subsystem of reduced_model_S27 (LewisLabUCSD/iCHO3K), a genome-scale metabolic model of an organism or community that the file does not name: 3 reactions and 1 gene.

- hdl (high-density lipoprotein) → 20 chsterol c + 160 cholesterol ester + hdl-remnant (high-density lipoprotein) in the extracellular space. Lipoprotein Lipase, encoded by Lpl.
- ldl (low-density lipoprotein) → 680 chsterol c + 1515 cholesterol ester + ldl-remnant (low-density lipoprotein) in the extracellular space. Lipoprotein Lipase, encoded by Lpl.
- 43 h2o + 43 atp c10h12n5o13p3 + mitoapo-acp → 3 l-alanine + 3 glycine + l-asparagine + 13 l-aspartate(1-) + 9 l-glutamate(1-) + l-argininium(1+) + 5 l-proline + 43 adp c10h12n5o10p2 + 43 phosphate + 3 l-glutamine + 3 l-serine + l-threonine + l-cysteine + 5 l-methionine + 3 l-phenylalanine + 4 l-tyrosine + 8 l-isoleucine + 10 l-leucine + 7 l-lysinium(1+) + 6 l-valine + l-histidine in the mitochondrion. Protein Degradation, no gene assigned.

Subsystem: PROTEIN DEGRADATION